One subsystem of AGORA2 Streptococcus pneumoniae GA54354, a genome-scale metabolic model of Streptococcus pneumoniae GA54354, version 2.01: 142 reactions and 119 genes.

1. 4-aminobenzoic acid transport via proton symport
   4-Aminobenzoate [extracellular space] + H+ [extracellular space] -> 4-Aminobenzoate [cytosol] + H+ [cytosol]

2. Acetaldehyde Reversible Transport
   Acetaldehyde [extracellular space] <-> Acetaldehyde [cytosol]

3. N-acetylglucosamine transport via proton symport irreversible
   N-acetyl-D-glucosamine [extracellular space] + H+ [extracellular space] -> N-acetyl-D-glucosamine [cytosol] + H+ [cytosol]

4. N-Acetyl-D-glucosamine transport via PEP:Pyr PTS, EC 2.7.1.69
   N-acetyl-D-glucosamine [extracellular space] + Phosphoenolpyruvate [cytosol] -> N-acetyl-D-glucosamine 6-phosphate(2-) [cytosol] + Pyruvate [cytosol]
   Genes: unknown gene and CN62_RS08655 and unknown genes

5. N-acetylneuraminic acid uptake via ABC transporter
   N-acetylneuraminate [extracellular space] + ATP [cytosol] + H2O [cytosol] -> N-acetylneuraminate [cytosol] + ADP [cytosol] + H+ [cytosol] + phosphate [cytosol]

6. acetate transporter
   Acetate [extracellular space] <-> Acetate [cytosol]

7. adenine transport in via proton symport
   Adenine [extracellular space] + H+ [extracellular space] -> Adenine [cytosol] + H+ [cytosol]

8. L-alanyl-L-aspartate transport via ABC system
   L-alanyl-L-aspartate [extracellular space] + ATP [cytosol] + H2O [cytosol] -> ADP [cytosol] + L-alanyl-L-aspartate [cytosol] + H+ [cytosol] + phosphate [cytosol]
   Genes: CN62_RS11805 or CN62_RS11815 or CN62_RS11810 or (CN62_RS10135 or CN62_RS14185 or CN62_RS05135 or CN62_RS11825 or CN62_RS07270)

9. L-alanyl-L-glutamine transport via ABC system
   L-alanyl-L-glutamine [extracellular space] + ATP [cytosol] + H2O [cytosol] -> ADP [cytosol] + L-alanyl-L-glutamine [cytosol] + H+ [cytosol] + phosphate [cytosol]
   Genes: CN62_RS11805 or CN62_RS11815 or CN62_RS11810 or (CN62_RS07270 or CN62_RS11825 or CN62_RS14185 or CN62_RS10135 or CN62_RS05135)

10. L-alanyl-L-glutamate transport via ABC system
   L-alanyl-L-glutamate [extracellular space] + ATP [cytosol] + H2O [cytosol] -> ADP [cytosol] + L-alanyl-L-glutamate [cytosol] + H+ [cytosol] + phosphate [cytosol]
   Genes: CN62_RS11805 or CN62_RS11815 or CN62_RS11810 or (CN62_RS07270 or CN62_RS10135 or CN62_RS14185 or CN62_RS05135 or CN62_RS11825)

11. L-alanylglycine transport via ABC system
   L-alanylglycine [extracellular space] + ATP [cytosol] + H2O [cytosol] -> ADP [cytosol] + L-alanylglycine [cytosol] + H+ [cytosol] + phosphate [cytosol]
   Genes: CN62_RS11805 or CN62_RS11815 or CN62_RS11810 or (CN62_RS14185 or CN62_RS10135 or CN62_RS05135 or CN62_RS11825 or CN62_RS07270)

12. L-alanyl-L-histidine transport via ABC system
   L-alanyl-L-histidine [extracellular space] + ATP [cytosol] + H2O [cytosol] -> ADP [cytosol] + L-alanyl-L-histidine [cytosol] + H+ [cytosol] + phosphate [cytosol]
   Genes: CN62_RS11805 or CN62_RS11815 or CN62_RS11810 or (CN62_RS05135 or CN62_RS10135 or CN62_RS14185 or CN62_RS11825 or CN62_RS07270)

13. L-alanyl-L-leucine transport via ABC system
   L-alanyl-L-leucine [extracellular space] + ATP [cytosol] + H2O [cytosol] -> ADP [cytosol] + L-alanyl-L-leucine [cytosol] + H+ [cytosol] + phosphate [cytosol]
   Genes: CN62_RS11805 or CN62_RS11815 or CN62_RS11810 or (CN62_RS07270 or CN62_RS11825 or CN62_RS05135 or CN62_RS10135 or CN62_RS14185)

14. L-alanyl-L-threonine transport via ABC system
   L-alanyl-L-threonine [extracellular space] + ATP [cytosol] + H2O [cytosol] -> ADP [cytosol] + L-alanyl-L-threonine [cytosol] + H+ [cytosol] + phosphate [cytosol]
   Genes: CN62_RS11805 or CN62_RS11815 or CN62_RS11810 or (CN62_RS07270 or CN62_RS05135 or CN62_RS14185 or CN62_RS10135 or CN62_RS11825)

15. L-Alanine Reversible Transport via Proton Symport
   L-alanine [extracellular space] + H+ [extracellular space] <-> L-alanine [cytosol] + H+ [cytosol]

16. arbutin transport via PEP:Pyr PTS
   Arbutin [extracellular space] + Phosphoenolpyruvate [cytosol] -> Arbutin 6-phosphate [cytosol] + Pyruvate [cytosol]
   Genes: CN62_RS05995 and CN62_RS05995 and CN62_RS05995 and CN62_RS08655 and unknown gene

17. L-arabinose transport via ABC system, EC 3.6.3.17
   L-arabinose [extracellular space] + ATP [cytosol] + H2O [cytosol] -> ADP [cytosol] + L-arabinose [cytosol] + H+ [cytosol] + phosphate [cytosol]
   Genes: (CN62_RS11850 and (CN62_RS06665 or CN62_RS11845 or CN62_RS03795) and (CN62_RS11370 or CN62_RS06670 or CN62_RS11840)) or CN62_RS10410

18. L-arginine transport via ABC system, EC 3.6.3.21
   L-arginine [extracellular space] + ATP [cytosol] + H2O [cytosol] -> ADP [cytosol] + L-arginine [cytosol] + H+ [cytosol] + phosphate [cytosol]
   Genes: 1105115.3.824_30.peg

19. Y+Lat2 Utilized Transport
   L-arginine [extracellular space] + Ornithine [cytosol] <-> L-arginine [cytosol] + Ornithine [extracellular space]
   Genes: 1105115.3.2115.peg

20. L arginine transport in via proton symport
   L-arginine [extracellular space] + H+ [extracellular space] -> L-arginine [cytosol] + H+ [cytosol]

21. L-asparagine reversible transport via proton symport
   L-asparagine [extracellular space] + H+ [extracellular space] <-> L-asparagine [cytosol] + H+ [cytosol]

22. L-aspartate reversible transport via proton symport
   L-aspartate [extracellular space] + H+ [extracellular space] <-> L-aspartate [cytosol] + H+ [cytosol]

23. Biotin transport via ABC system
   ATP [cytosol] + Biotin [extracellular space] + H2O [cytosol] -> ADP [cytosol] + Biotin [cytosol] + H+ [cytosol] + phosphate [cytosol]
   Genes: 1105115.3.784_16.peg

24. Calcium transport via proton antiport, irreversible
   calcium(2+) [extracellular space] + H+ [cytosol] -> calcium(2+) [cytosol] + H+ [extracellular space]

25. cadmium transport out via ABC system, EC 3.6.3.3, 3.6.3.46
   ATP [cytosol] + Cadmium [cytosol] + H2O [cytosol] -> ADP [cytosol] + Cadmium [extracellular space] + H+ [cytosol] + phosphate [cytosol]
   Genes: CN62_RS13170 or CN62_RS06625

26. cadmium transport out via antiport, reversible
   Cadmium [cytosol] + H+ [extracellular space] + potassium [extracellular space] <-> Cadmium [extracellular space] + H+ [cytosol] + potassium [cytosol]
   Genes: CN62_RS11660

27. potassium transport via uniport reversible (facilitated diffusion)
   potassium [extracellular space] <-> potassium [cytosol]

28. potassium proton antiporter irreversible
   H+ [extracellular space] + potassium [cytosol] -> H+ [cytosol] + potassium [extracellular space]
   Genes: (CN62_RS03735 or CN62_RS05610) or (CN62_RS05615 or CN62_RS03740)

29. Zinc transport out via antiport
   H+ [extracellular space] + potassium [extracellular space] + Zinc [cytosol] <-> H+ [cytosol] + potassium [cytosol] + Zinc [extracellular space]
   Genes: CN62_RS11660

30. zinc transport via ABC system, EC 3.6.3.5
   ATP [cytosol] + H2O [cytosol] + Zinc [extracellular space] -> ADP [cytosol] + H+ [cytosol] + phosphate [cytosol] + Zinc [cytosol]
   Genes: CN62_RS13510 and unknown gene and CN62_RS13505

31. cellobiose transport via PEPPyr PTS
   cellobiose [extracellular space] + Phosphoenolpyruvate [cytosol] -> 6-Phospho-beta-D-glucosyl-(1,4)-D-glucose [cytosol] + Pyruvate [cytosol]
   Genes: ((CN62_RS04650 or CN62_RS11450 or CN62_RS12625 or CN62_RS11430) and (CN62_RS12635 or CN62_RS11435 or CN62_RS04640)) or (CN62_RS11440 or CN62_RS12630 or CN62_RS04645)

32. L-cysteinylglycine transport via ABC system
   ATP [cytosol] + L-cysteinylglycine [extracellular space] + H2O [cytosol] -> ADP [cytosol] + L-cysteinylglycine [cytosol] + H+ [cytosol] + phosphate [cytosol]
   Genes: CN62_RS11805 or CN62_RS11815 or CN62_RS11810 or (CN62_RS07270 or CN62_RS14185 or CN62_RS10135 or CN62_RS05135 or CN62_RS11825)

33. CO2 Transporter via Diffusion
   CO2 [extracellular space] <-> CO2 [cytosol]

34. cobalt transport in/out via permease (no H+)
   Co2+ [cytosol] <-> Co2+ [extracellular space]
   Genes: CN62_RS11215 or CN62_RS04270

35. L-cysteine transport via ABC system, EC 3.6.3.21
   ATP [cytosol] + L-cysteine [extracellular space] + H2O [cytosol] -> ADP [cytosol] + L-cysteine [cytosol] + H+ [cytosol] + phosphate [cytosol]
   Genes: 1105115.3.1413_20.peg or 1105115.3.158_19.peg or 1105115.3.618_19.peg

36. M-diaminopimelic acid ABC transport
   meso-2,6-Diaminoheptanedioate [extracellular space] + ATP [cytosol] + H2O [cytosol] -> meso-2,6-Diaminoheptanedioate [cytosol] + ADP [cytosol] + H+ [cytosol] + phosphate [cytosol]

37. Gemcitabine (2,2-difluorodeoxycytidine) Purine nucleoside ABC transporter
   ATP [cytosol] + Gemcitabine [extracellular space] + H2O [cytosol] -> ADP [cytosol] + Gemcitabine [cytosol] + H+ [cytosol] + phosphate [cytosol]
   Genes: 1105115.3.847_23.peg or 1105115.3.848_24.peg or 1105115.3.849_25.peg

38. 2,2-Difluorodeoxyuridine export
   2,2-Difluorodeoxyuridine [cytosol] -> 2,2-Difluorodeoxyuridine [extracellular space]
   Genes: 1105115.3.847_23.peg or 1105115.3.848_24.peg or 1105115.3.849_25.peg

39. ethanol reversible transport via proton symport
   Ethanol [extracellular space] + H+ [extracellular space] <-> Ethanol [cytosol] + H+ [cytosol]

40. iron (II) transport via ABC system
   ATP [cytosol] + Fe2+ [extracellular space] + H2O [cytosol] -> ADP [cytosol] + Fe2+ [cytosol] + H+ [cytosol] + phosphate [cytosol]

41. iron (III) transport via ABC system, EC 3.6.3.30
   ATP [cytosol] + Fe3+ [extracellular space] + H2O [cytosol] -> ADP [cytosol] + Fe3+ [cytosol] + H+ [cytosol] + phosphate [cytosol]

42. Folate Transport by ABCa11
   ATP [cytosol] + Folate [cytosol] + H2O [cytosol] -> ADP [cytosol] + Folate [extracellular space] + H+ [cytosol] + phosphate [cytosol]
   Genes: 1105115.3.2183_27.peg

43. formate transport via diffusion
   Formate [extracellular space] <-> Formate [cytosol]

44. D-fructose transport via PEP:Pyr PTS
   D-Fructose [extracellular space] + Phosphoenolpyruvate [cytosol] -> D-Fructose 1-phosphate [cytosol] + Pyruvate [cytosol]
   Genes: CN62_RS08655 and unknown gene and (CN62_RS10575 or CN62_RS07390) and (CN62_RS07390 or CN62_RS10575) and (CN62_RS10575 or CN62_RS07390)

45. Transport of D-Fructose via Uniport
   D-Fructose [extracellular space] <-> D-Fructose [cytosol]

46. Galactitol transport via PEP:Pyr PTS
   galactitol [extracellular space] + Phosphoenolpyruvate [cytosol] -> Galactitol 1-phosphate [cytosol] + Pyruvate [cytosol]
   Genes: unknown gene and CN62_RS08655 and unknown genes

47. D-galactose transport via ABC system, EC 3.6.3.17
   ATP [cytosol] + D-Galactose [extracellular space] + H2O [cytosol] -> ADP [cytosol] + D-Galactose [cytosol] + H+ [cytosol] + phosphate [cytosol]

48. D-glucosamine transport via PEP:Pyr PTS
   D-Glucosamine [extracellular space] + Phosphoenolpyruvate [cytosol] -> D-Glucosamine 6-phosphate [cytosol] + Pyruvate [cytosol]
   Genes: CN62_RS08655 and unknown gene

49. Glycoaldehydye reversible transport
   glycolaldehyde [extracellular space] <-> glycolaldehyde [cytosol]

50. glucuronate transport in via proton symport
   D-glucuronate [extracellular space] + H+ [extracellular space] <-> D-glucuronate [cytosol] + H+ [cytosol]

51. D-glucose transport via ABC system, EC 3.6.3.17
   ATP [cytosol] + D-glucose [extracellular space] + H2O [cytosol] -> ADP [cytosol] + D-glucose [cytosol] + H+ [cytosol] + phosphate [cytosol]
   Genes: ((CN62_RS03795 or CN62_RS06665 or CN62_RS11845) and (CN62_RS06670 or CN62_RS11370 or CN62_RS11840) and CN62_RS11850) or CN62_RS10410

52. D-glucose transport via PEP:Pyr PTS
   D-glucose [extracellular space] + Phosphoenolpyruvate [cytosol] -> D-Glucose 6-phosphate [cytosol] + Pyruvate [cytosol]
   Genes: (unknown gene and CN62_RS08655 and unknown genes or (CN62_RS06815 and CN62_RS06815)

53. L-glutamate transport via proton symport, reversible
   L-glutamate [extracellular space] + H+ [extracellular space] <-> L-glutamate [cytosol] + H+ [cytosol]

54. Glycyl-L-asparagine transport via ABC system
   ATP [cytosol] + Glycyl-L-asparagine [extracellular space] + H2O [cytosol] -> ADP [cytosol] + Glycyl-L-asparagine [cytosol] + H+ [cytosol] + phosphate [cytosol]
   Genes: CN62_RS11805 or CN62_RS11815 or CN62_RS11810 or (CN62_RS11825 or CN62_RS10135 or CN62_RS14185 or CN62_RS05135 or CN62_RS07270)

55. Glycyl-L-aspartate transport via ABC system
   ATP [cytosol] + Glycyl-L-aspartate [extracellular space] + H2O [cytosol] -> ADP [cytosol] + Glycyl-L-aspartate [cytosol] + H+ [cytosol] + phosphate [cytosol]
   Genes: CN62_RS11805 or CN62_RS11815 or CN62_RS11810 or (CN62_RS11825 or CN62_RS10135 or CN62_RS14185 or CN62_RS05135 or CN62_RS07270)

56. Glycine betaine transport via ABC system
   ATP [cytosol] + glycine betaine [extracellular space] + H2O [cytosol] -> ADP [cytosol] + glycine betaine [cytosol] + H+ [cytosol] + phosphate [cytosol]
   Genes: CN62_RS11680 or CN62_RS11675

57. Gly-Cys ABC transporter
   ATP [cytosol] + Gly-Cys [extracellular space] + H2O [cytosol] -> ADP [cytosol] + Gly-Cys [cytosol] + H+ [cytosol] + phosphate [cytosol]
   Genes: CN62_RS11805 or CN62_RS11815 or CN62_RS11810 or (CN62_RS14185 or CN62_RS10135 or CN62_RS05135 or CN62_RS11825 or CN62_RS07270)

58. Glycerol Transport via Channel
   Glycerol [cytosol] <-> Glycerol [extracellular space]
   Genes: CN62_RS13560

59. Glycyl-L-glutamine transport via ABC system
   ATP [cytosol] + Glycyl-L-glutamine [extracellular space] + H2O [cytosol] -> ADP [cytosol] + Glycyl-L-glutamine [cytosol] + H+ [cytosol] + phosphate [cytosol]
   Genes: CN62_RS11805 or CN62_RS11815 or CN62_RS11810 or (CN62_RS11825 or CN62_RS05135 or CN62_RS10135 or CN62_RS14185 or CN62_RS07270)

60. Glycyl-L-glutamate transport via ABC system
   ATP [cytosol] + Glycyl-L-glutamate [extracellular space] + H2O [cytosol] -> ADP [cytosol] + Glycyl-L-glutamate [cytosol] + H+ [cytosol] + phosphate [cytosol]
   Genes: CN62_RS11805 or CN62_RS11815 or CN62_RS11810 or (CN62_RS07270 or CN62_RS05135 or CN62_RS10135 or CN62_RS14185 or CN62_RS11825)

61. Transport of Glycylleucine by the Apical Pept1 Amino Acid Transporters
   Glycylleucine [extracellular space] + H+ [extracellular space] -> Glycylleucine [cytosol] + H+ [cytosol]
   Genes: CN62_RS11805 or CN62_RS11815 or CN62_RS11810 or (CN62_RS07270 or CN62_RS10135 or CN62_RS14185 or CN62_RS05135 or CN62_RS11825)

62. Glycyl-L-methionine transport via ABC system
   ATP [cytosol] + Glycyl-L-methionine [extracellular space] + H2O [cytosol] -> ADP [cytosol] + Glycyl-L-methionine [cytosol] + H+ [cytosol] + phosphate [cytosol]
   Genes: CN62_RS11805 or CN62_RS11815 or CN62_RS11810 or (CN62_RS05135 or CN62_RS10135 or CN62_RS14185 or CN62_RS11825 or CN62_RS07270)

63. Glycyl-L-phenylalanine transport via ABC system
   ATP [cytosol] + Glycylphenylalanine [extracellular space] + H2O [cytosol] -> ADP [cytosol] + Glycylphenylalanine [cytosol] + H+ [cytosol] + phosphate [cytosol]
   Genes: CN62_RS11805 or CN62_RS11815 or CN62_RS11810 or (CN62_RS07270 or CN62_RS05135 or CN62_RS10135 or CN62_RS14185 or CN62_RS11825)

64. Glycyl-L-proline transport via ABC system
   ATP [cytosol] + Glycylproline [extracellular space] + H2O [cytosol] -> ADP [cytosol] + Glycylproline [cytosol] + H+ [cytosol] + phosphate [cytosol]
   Genes: CN62_RS11805 or CN62_RS11815 or CN62_RS11810 or (CN62_RS07270 or CN62_RS11825 or CN62_RS14185 or CN62_RS10135 or CN62_RS05135)

65. Glycyl-L-tyrosine transport via ABC system
   ATP [cytosol] + Glycyl-L-tyrosine [extracellular space] + H2O [cytosol] -> ADP [cytosol] + Glycyl-L-tyrosine [cytosol] + H+ [cytosol] + phosphate [cytosol]
   Genes: CN62_RS11805 or CN62_RS11815 or CN62_RS11810 or (CN62_RS07270 or CN62_RS11825 or CN62_RS10135 or CN62_RS14185 or CN62_RS05135)

66. H2O Transport via Diffusion
   H2O [extracellular space] <-> H2O [cytosol]

67. h2s transport (diffusion)
   Hydrogen sulfide [extracellular space] <-> Hydrogen sulfide [cytosol]

68. Heme transport via ABC system, EC 3.6.3.41
   ATP [cytosol] + H2O [cytosol] + Protoheme [extracellular space] -> ADP [cytosol] + H+ [cytosol] + Protoheme [cytosol] + phosphate [cytosol]

69. Mercury (Hg+2) ABC transporter
   ATP [cytosol] + H2O [cytosol] + Hg2+ [cytosol] -> ADP [cytosol] + H+ [cytosol] + Hg2+ [extracellular space] + phosphate [cytosol]
   Genes: CN62_RS06625 or CN62_RS13170

70. L-histidine reversible transport via proton symport
   H+ [extracellular space] + L-histidine [extracellular space] <-> H+ [cytosol] + L-histidine [cytosol]

71. Hydroxymethylpyrimidine transport via ABC
   4-Amino-5-hydroxymethyl-2-methylpyrimidine [extracellular space] + ATP [cytosol] + H2O [cytosol] -> 4-Amino-5-hydroxymethyl-2-methylpyrimidine [cytosol] + ADP [cytosol] + H+ [cytosol] + phosphate [cytosol]
   Genes: 1105115.3.706_26.peg or 1105115.3.707_29.peg

72. L-isoleucine transport via ABC system
   ATP [cytosol] + H2O [cytosol] + L-isoleucine [extracellular space] -> ADP [cytosol] + H+ [cytosol] + L-isoleucine [cytosol] + phosphate [cytosol]
   Genes: 1105115.3.750_22.peg or 1105115.3.752_23.peg or 1105115.3.753_26.peg or 1105115.3.754_25.peg or 1105115.3.755_24.peg

73. L-isoleucine reversible transport via proton symport
   H+ [extracellular space] + L-isoleucine [extracellular space] <-> H+ [cytosol] + L-isoleucine [cytosol]
   Genes: CN62_RS06210

74. Transport of L-Isoleucine  via Sodium Symport
   L-isoleucine [extracellular space] + Sodium [extracellular space] -> L-isoleucine [cytosol] + Sodium [cytosol]
   Genes: 1105115.3.625_27.peg

75. Inulin import through ABC transport system
   ATP [cytosol] + H2O [cytosol] + Chicory inulin [extracellular space] -> ADP [cytosol] + H+ [cytosol] + Chicory inulin [cytosol] + phosphate [cytosol]

76. Lactose transport via PEP:Pyr PTS, EC 2.8.3.1
   Lactose [extracellular space] + Phosphoenolpyruvate [cytosol] -> Lactose 6-phosphate [cytosol] + Pyruvate [cytosol]
   Genes: (CN62_RS05605 or CN62_RS08690 or CN62_RS08705) or CN62_RS08695 or (CN62_RS08690 or CN62_RS05605 or CN62_RS08705)

77. L-leucine transport via ABC system
   ATP [cytosol] + H2O [cytosol] + L-leucine [extracellular space] -> ADP [cytosol] + H+ [cytosol] + L-leucine [cytosol] + phosphate [cytosol]
   Genes: 1105115.3.750_22.peg or 1105115.3.752_23.peg or 1105115.3.753_26.peg or 1105115.3.754_25.peg or 1105115.3.755_24.peg

78. L-leucine reversible transport via proton symport
   H+ [extracellular space] + L-leucine [extracellular space] <-> H+ [cytosol] + L-leucine [cytosol]
   Genes: CN62_RS06210

79. Transport of L-Leucine via Sodium Symport
   L-leucine [extracellular space] + Sodium [extracellular space] -> L-leucine [cytosol] + Sodium [cytosol]
   Genes: 1105115.3.625_27.peg

80. L-lysine reversible transport via proton symport
   H+ [extracellular space] + L-lysine [extracellular space] <-> H+ [cytosol] + L-lysine [cytosol]
   Genes: 1105115.3.471_23.peg

81. L-Lactate Reversible Transport via Proton Symport
   H+ [extracellular space] + L-lactate [extracellular space] <-> H+ [cytosol] + L-lactate [cytosol]

82. maltohexaose transport via ABC system
   ATP [cytosol] + H2O [cytosol] + Maltohexaose [extracellular space] -> ADP [cytosol] + H+ [cytosol] + Maltohexaose [cytosol] + phosphate [cytosol]
   Genes: CN62_RS13210 or CN62_RS13215 or CN62_RS13205

83. Maltotriose transport via ABC system, EC 3.6.3
   ATP [cytosol] + H2O [cytosol] + maltotriose [extracellular space] -> ADP [cytosol] + H+ [cytosol] + maltotriose [cytosol] + phosphate [cytosol]
   Genes: CN62_RS13215 and CN62_RS13210 and CN62_RS13205 and unknown gene

84. maltose transport via ABC system, EC 3.6.3.19
   ATP [cytosol] + H2O [cytosol] + Maltose [extracellular space] -> ADP [cytosol] + H+ [cytosol] + Maltose [cytosol] + phosphate [cytosol]
   Genes: (CN62_RS11850 and (CN62_RS03795 or CN62_RS11845 or CN62_RS06665) and (CN62_RS11370 or CN62_RS06670 or CN62_RS11840)) or CN62_RS10410 or (CN62_RS13205 and CN62_RS13210 and CN62_RS13215)

85. maltose transport via PEP:Pyr PTS
   Maltose [extracellular space] + Phosphoenolpyruvate [cytosol] -> Maltose 6-phosphate [cytosol] + Pyruvate [cytosol]
   Genes: CN62_RS06815 and CN62_RS06815 and unknown gene and CN62_RS08655

86. mannotriose transport via ABC transporter
   ATP [cytosol] + H2O [cytosol] + mannotriose (beta-1,4) [extracellular space] -> ADP [cytosol] + H+ [cytosol] + mannotriose (beta-1,4) [cytosol] + phosphate [cytosol]

87. D-mannose transport via PEP:Pyr PTS
   D-Mannose [extracellular space] + Phosphoenolpyruvate [cytosol] -> D-Mannose 6-phosphate [cytosol] + Pyruvate [cytosol]
   Genes: (CN62_RS04800 or CN62_RS13465) or (CN62_RS08655 and unknown gene and CN62_RS04810 and CN62_RS04810 and (CN62_RS04805 or CN62_RS13470))

88. L-methionyl-L-alanine transport via ABC system
   ATP [cytosol] + H2O [cytosol] + L-methionyl-L-alanine [extracellular space] -> ADP [cytosol] + H+ [cytosol] + L-methionyl-L-alanine [cytosol] + phosphate [cytosol]
   Genes: CN62_RS11805 or CN62_RS11815 or CN62_RS11810 or (CN62_RS07270 or CN62_RS11825 or CN62_RS14185 or CN62_RS10135 or CN62_RS05135)

89. D-methionine transport via ABC system
   ATP [cytosol] + H2O [cytosol] + D-Methionine [extracellular space] -> ADP [cytosol] + H+ [cytosol] + D-Methionine [cytosol] + phosphate [cytosol]
   Genes: CN62_RS04130 and unknown gene and CN62_RS04115

90. L-methionine S-oxide transport via ABC system
   ATP [cytosol] + H2O [cytosol] + L-Methionine Sulfoxide [extracellular space] -> ADP [cytosol] + H+ [cytosol] + L-Methionine Sulfoxide [cytosol] + phosphate [cytosol]
   Genes: CN62_RS04115 and CN62_RS04130 and unknown gene

91. L-methionine R-oxide transport via ABC system
   ATP [cytosol] + H2O [cytosol] + L-methionine-R-sulfoxide [extracellular space] -> ADP [cytosol] + H+ [cytosol] + L-methionine-R-sulfoxide [cytosol] + phosphate [cytosol]
   Genes: CN62_RS04115 and CN62_RS04130 and unknown gene

92. L-methionine transport via ABC system
   ATP [cytosol] + H2O [cytosol] + L-methionine [extracellular space] -> ADP [cytosol] + H+ [cytosol] + L-methionine [cytosol] + phosphate [cytosol]
   Genes: 1105115.3.1289_23.peg or 1105115.3.159_25.peg or 1105115.3.162_24.peg or 1105115.3.1902_23.peg or 1105115.3.490_26.peg or 1105115.3.492_27.peg or 1105115.3.493_28.peg

93. Menaquinone secretion (menaquinone 7)
   Menaquinone 7 [extracellular space] -> Menaquinone 7 [cytosol]

94. mannitol transport via PEP:Pyr PTS
   D-Mannitol [extracellular space] + Phosphoenolpyruvate [cytosol] -> D-Mannitol 1-phosphate [cytosol] + Pyruvate [cytosol]
   Genes: unknown gene and CN62_RS08655 and CN62_RS05280 and CN62_RS05290 and CN62_RS05280

95. manganese transport via ABC system, EC 3.6.3.35
   ATP [cytosol] + H2O [cytosol] + Mn2+ [extracellular space] -> ADP [cytosol] + H+ [cytosol] + Mn2+ [cytosol] + phosphate [cytosol]
   Genes: CN62_RS10710 and unknown gene and CN62_RS10705 and CN62_RS10715

96. Nicotinic acid transport in via ABC transporter
   ATP [cytosol] + H2O [cytosol] + Nicotinate [extracellular space] -> ADP [cytosol] + H+ [cytosol] + Nicotinate [cytosol] + phosphate [cytosol]
   Genes: 1105115.3.1208.peg

97. Sodium Proton Antiporter (H:Na Is 1:1)
   H+ [extracellular space] + Sodium [cytosol] <-> H+ [cytosol] + Sodium [extracellular space]
   Genes: CN62_RS06320 or (CN62_RS06320 and unknown gene)

98. Nicotinamide transport by proton symport reversible
   H+ [cytosol] + Nicotinamide [cytosol] <-> H+ [extracellular space] + Nicotinamide [extracellular space]

99. Transport of Ammonium ion, EC 3.2.1.18
   Ammonium [extracellular space] <-> Ammonium [cytosol]

100. NMN permease
   NMN [extracellular space] -> NMN [cytosol]
   Genes: 1105115.3.1802_8.peg

101. O2 transport in via diffusion
   O2 [extracellular space] -> O2 [cytosol]

102. Lead (Pb+2) ABC transporter
   ATP [cytosol] + H2O [cytosol] + Lead [cytosol] -> ADP [cytosol] + H+ [cytosol] + Lead [extracellular space] + phosphate [cytosol]
   Genes: CN62_RS06625 or CN62_RS13170

103. phosphate transport via ABC system, EC 3.6.3.27
   ATP [cytosol] + H2O [cytosol] + phosphate [extracellular space] -> ADP [cytosol] + H+ [cytosol] + 2 phosphate [cytosol]
   Genes: (CN62_RS09630 or CN62_RS13080) and (CN62_RS09610 or CN62_RS09615 or CN62_RS13095) and (CN62_RS09625 or CN62_RS13085) and (CN62_RS09620 or CN62_RS13090)

104. PIt7ir
   3 Sodium [extracellular space] + phosphate [extracellular space] -> 3 Sodium [cytosol] + phosphate [cytosol]
   Genes: CN62_RS05680

105. Pantothenate transport via ECF transporter
   ATP [cytosol] + H2O [cytosol] + (R)-Pantothenate [extracellular space] -> ADP [cytosol] + H+ [cytosol] + phosphate [cytosol] + (R)-Pantothenate [cytosol]
   Genes: 1105115.3.1207.peg

106. L-proline transport via ABC system
   ATP [cytosol] + H2O [cytosol] + L-proline [extracellular space] -> ADP [cytosol] + H+ [cytosol] + phosphate [cytosol] + L-proline [cytosol]
   Genes: CN62_RS11680 or CN62_RS11675

107. Putrescine-ABC transport, EC 3.6.3.31
   ATP [cytosol] + H2O [cytosol] + Putrescine [extracellular space] -> ADP [cytosol] + H+ [cytosol] + phosphate [cytosol] + Putrescine [cytosol]
   Genes: unknown gene and CN62_RS09565 and unknown gene and CN62_RS09575 and unknown gene and CN62_RS09570 and CN62_RS09560

108. Pyridoxine transport via ECF transporter
   ATP [cytosol] + H2O [cytosol] + Pyridoxine [extracellular space] -> ADP [cytosol] + H+ [cytosol] + phosphate [cytosol] + Pyridoxine [cytosol]
   Genes: 1105115.3.1545_18.peg

109. Ubiquinone-8 uptake via ABC transporter
   ATP [cytosol] + H2O [cytosol] + Ubiquinone-8 [extracellular space] -> ADP [cytosol] + H+ [cytosol] + phosphate [cytosol] + Ubiquinone-8 [cytosol]

110. raffinose transport via ABC system (import)
   ATP [cytosol] + H2O [cytosol] + Raffinose [extracellular space] -> ADP [cytosol] + H+ [cytosol] + phosphate [cytosol] + Raffinose [cytosol]

111. riboflavin transport in via proton symport reversible
   H+ [extracellular space] + Riboflavin [extracellular space] <-> H+ [cytosol] + Riboflavin [cytosol]
   Genes: CN62_RS05650

112. Riboflavin Transport (ATP Dependent)
   ATP [cytosol] + H2O [cytosol] + Riboflavin [extracellular space] -> ADP [cytosol] + H+ [cytosol] + phosphate [cytosol] + Riboflavin [cytosol]
   Genes: 1105115.3.495.peg

113. salicin transport via PEP:Pyr PTS
   Phosphoenolpyruvate [cytosol] + Salicin [extracellular space] -> Pyruvate [cytosol] + Salicin 6-phosphate [cytosol]
   Genes: CN62_RS05995 and CN62_RS05995 and CN62_RS05995 and CN62_RS08655 and unknown gene

114. D sorbitol transport via PEPPyr PTS
   Phosphoenolpyruvate [cytosol] + D-glucitol [extracellular space] -> Pyruvate [cytosol] + D-Sorbitol 6-phosphate [cytosol]
   Genes: unknown genes and CN62_RS08655 and unknown gene

115. sulfate transport in via proton symport
   H+ [extracellular space] + sulfate [extracellular space] <-> H+ [cytosol] + sulfate [cytosol]

116. spermidine transport via ABC system, EC 3.6.3.31
   ATP [cytosol] + H2O [cytosol] + Spermidine [extracellular space] -> ADP [cytosol] + H+ [cytosol] + phosphate [cytosol] + Spermidine [cytosol]
   Genes: CN62_RS09565 and unknown genes and CN62_RS09575 and unknown gene and CN62_RS09560 and CN62_RS09570

117. stachyose transport via ABC system (import)
   ATP [cytosol] + H2O [cytosol] + Stachyose [extracellular space] -> ADP [cytosol] + H+ [cytosol] + phosphate [cytosol] + Stachyose [cytosol]

118. succinate transport via proton symport
   H+ [extracellular space] + Succinate [extracellular space] <-> H+ [cytosol] + Succinate [cytosol]

119. sucrose transport via PEP:Pyr PTS, EC 2.7.1.69
   Phosphoenolpyruvate [cytosol] + Sucrose [extracellular space] -> Pyruvate [cytosol] + Sucrose 6-phosphate [cytosol]
   Genes: CN62_RS11070 and CN62_RS11070 and unknown gene and CN62_RS08655

120. thiamine transport via ABC system
   ATP [cytosol] + H2O [cytosol] + Thiamin [extracellular space] -> ADP [cytosol] + H+ [cytosol] + phosphate [cytosol] + Thiamin [cytosol]
   Genes: 1105115.3.2162_25.peg or 1105115.3.2163_43.peg or 1105115.3.2164_44.peg

121. L-threonine reversible transport via proton symport
   H+ [extracellular space] + L-threonine [extracellular space] <-> H+ [cytosol] + L-threonine [cytosol]

122. Trimethylamine N-oxide transport via proton symport, reversible
   H+ [extracellular space] + Trimethylamine N-oxide [extracellular space] <-> H+ [cytosol] + Trimethylamine N-oxide [cytosol]

123. Trimethylamine transport via proton symport, reversible
   H+ [extracellular space] + trimethylamine [extracellular space] <-> H+ [cytosol] + trimethylamine [cytosol]

124. trehalose transport via PEP:Pyr PTS, EC 2.7.1.69
   Phosphoenolpyruvate [cytosol] + Trehalose [extracellular space] -> Pyruvate [cytosol] + alpha,alpha-Trehalose 6-phosphate [cytosol]
   Genes: unknown gene and CN62_RS08655 and CN62_RS11785 and CN62_RS11785

125. uracil transport in via proton symport
   H+ [extracellular space] + uracil [extracellular space] -> H+ [cytosol] + uracil [cytosol]
   Genes: CN62_RS09150

126. L-valine transport via ABC system
   ATP [cytosol] + H2O [cytosol] + L-valine [extracellular space] -> ADP [cytosol] + H+ [cytosol] + phosphate [cytosol] + L-valine [cytosol]
   Genes: 1105115.3.750_22.peg or 1105115.3.752_23.peg or 1105115.3.753_26.peg or 1105115.3.754_25.peg or 1105115.3.755_24.peg

127. L-valine reversible transport via proton symport
   H+ [extracellular space] + L-valine [extracellular space] <-> H+ [cytosol] + L-valine [cytosol]
   Genes: CN62_RS06210

128. L-Valine Transport in via Sodium Symport
   Sodium [extracellular space] + L-valine [extracellular space] -> Sodium [cytosol] + L-valine [cytosol]
   Genes: 1105115.3.625_27.peg

129. xanthine transport in via proton symport
   H+ [extracellular space] + Xanthine [extracellular space] -> H+ [cytosol] + Xanthine [cytosol]
   Genes: 1105115.3.1790.peg

130. D-xylose transport via ABC system
   ATP [cytosol] + H2O [cytosol] + aldehydo-D-xylose [extracellular space] -> ADP [cytosol] + H+ [cytosol] + phosphate [cytosol] + aldehydo-D-xylose [cytosol]

131. Free Diffusion
   formaldehyde [extracellular space] <-> formaldehyde [cytosol]

132. Major Facilitator(MFS) TCDB:2.A.1.14.6
   Chloride [extracellular space] <-> Chloride [cytosol]

133. 7-Aminoclonazepam transport, reversible, hypothetical reaction
   7-Aminoclonazepam [extracellular space] <-> 7-Aminoclonazepam [cytosol]

134. 7-Amino Nitrozepam transport, reversible, hypothetical reaction
   7-Amino Nitrozepam [extracellular space] <-> 7-Amino Nitrozepam [cytosol]

135. Chloramphenicol transport, reversible, hypothetical reaction
   Chloramphenicol [extracellular space] <-> Chloramphenicol [cytosol]

136. Clonazepam transport, reversible, hypothetical reaction
   Clonazepam [extracellular space] <-> Clonazepam [cytosol]

137. Nitrosochloramphenicol transport, reversible, hypothetical reaction
   Nitrosochloramphenicol [extracellular space] <-> Nitrosochloramphenicol [cytosol]

138. Nitrazepam transport, reversible, hypothetical reaction
   Nitrazepam, Benzalin, Neozepam [extracellular space] <-> Nitrazepam, Benzalin, Neozepam [cytosol]

139. Copper transport via ABC system, EC 3.6.3.4
   ATP [cytosol] + Cu2+ [extracellular space] + H2O [cytosol] -> ADP [cytosol] + Cu2+ [cytosol] + H+ [cytosol] + phosphate [cytosol]
   Genes: CN62_RS13170 or CN62_RS06625

140. Copper export via ATPase, EC 3.6.3, 3.6.3.4
   ATP [cytosol] + Cu2+ [cytosol] + H2O [cytosol] -> ADP [cytosol] + Cu2+ [extracellular space] + H+ [cytosol] + phosphate [cytosol]
   Genes: CN62_RS06625 or CN62_RS13170

141. magnesium transport via ABC system, EC 3.6.3.2
   ATP [cytosol] + H2O [cytosol] + magnesium [extracellular space] -> ADP [cytosol] + H+ [cytosol] + magnesium [cytosol] + phosphate [cytosol]

142. magnesium transport in/out via permease (no H+)
   magnesium [cytosol] <-> magnesium [extracellular space]
   Genes: CN62_RS11215 or CN62_RS04270

Genes: CN62_RS08655, CN62_RS11805, CN62_RS11815, CN62_RS11810, CN62_RS10135, CN62_RS14185, CN62_RS05135, CN62_RS11825, CN62_RS07270, CN62_RS05995, CN62_RS11850, CN62_RS06665, CN62_RS11845, CN62_RS03795, CN62_RS11370, CN62_RS06670, CN62_RS11840, CN62_RS10410, 1105115.3.824_30.peg, 1105115.3.784_16.peg, CN62_RS13170, CN62_RS06625, CN62_RS11660, CN62_RS04650, CN62_RS11450, CN62_RS12625, CN62_RS11430, CN62_RS12635, CN62_RS11435, CN62_RS04640, CN62_RS11440, CN62_RS12630, CN62_RS04645, CN62_RS11215, CN62_RS04270, 1105115.3.1413_20.peg, 1105115.3.158_19.peg, 1105115.3.618_19.peg, 1105115.3.847_23.peg, 1105115.3.848_24.peg, 1105115.3.849_25.peg, 1105115.3.2183_27.peg, CN62_RS10575, CN62_RS07390, CN62_RS06815, CN62_RS11680, CN62_RS11675, CN62_RS13560, 1105115.3.706_26.peg, 1105115.3.707_29.peg, 1105115.3.750_22.peg, 1105115.3.752_23.peg, 1105115.3.753_26.peg, 1105115.3.754_25.peg, 1105115.3.755_24.peg, CN62_RS06210, 1105115.3.625_27.peg, CN62_RS03735, CN62_RS05610, CN62_RS05615, CN62_RS03740, CN62_RS05605, CN62_RS08690, CN62_RS08705, CN62_RS08695, 1105115.3.471_23.peg, CN62_RS13210, CN62_RS13215, CN62_RS13205, CN62_RS04800, CN62_RS13465, CN62_RS04810, CN62_RS04805, CN62_RS13470, CN62_RS04130, CN62_RS04115, 1105115.3.1289_23.peg, 1105115.3.159_25.peg, 1105115.3.162_24.peg, 1105115.3.1902_23.peg, 1105115.3.490_26.peg, 1105115.3.492_27.peg, 1105115.3.493_28.peg, CN62_RS05280, CN62_RS05290, CN62_RS10710, CN62_RS10705, CN62_RS10715, 1105115.3.1208.peg, CN62_RS06320, 1105115.3.1802_8.peg, CN62_RS09630, CN62_RS13080, CN62_RS09610, CN62_RS09615, CN62_RS13095, CN62_RS09625, CN62_RS13085, CN62_RS09620, CN62_RS13090, CN62_RS05680, 1105115.3.1207.peg, CN62_RS09565, CN62_RS09575, CN62_RS09570, CN62_RS09560, 1105115.3.1545_18.peg, CN62_RS05650, 1105115.3.495.peg, CN62_RS11070, 1105115.3.2162_25.peg, 1105115.3.2163_43.peg, 1105115.3.2164_44.peg, CN62_RS11785, CN62_RS09150, 1105115.3.1790.peg, CN62_RS13510, CN62_RS13505, 1105115.3.2115.peg

Subsystem: Transport, extracellular